# 2-Oxocarboxylic acid metabolism - Luteibacter flocculans
KEGG pathway lfl01210
Organism: Luteibacter flocculans (Prokaryotes > Bacteria > other Gammaproteobacteria > Luteibacter)
Derived from the reference map by orthology, which does not show that the pathway is active here.
Class: Pathway map

2-Oxocarboxylic acids, also called 2-oxo acids and alpha-keto acids, are the most elementary set of metabolites that includes pyruvate (2-oxopropanoate), 2-oxobutanoate, oxaloacetate (2-oxosuccinate) and 2-oxoglutarate. This diagram illustrates the architecture of chain extension and modification reaction modules for 2-oxocarboxylic acids. The chain extension module RM001 is a tricarboxylic pathway where acetyl-CoA derived carbon is used to extend the chain length by one. The chain modification modules RM002 (including RM032) and RM033, together with a reductive amination step (RC00006 or RC00036), generate basic and branched-chain amino acids, respectively. The modification module RM030 is used in the biosynthesis of glucosinolates, a class of plant secondary metabolites, for conversion to oxime followed by addition of thio-glucose moiety. Furthermore, the chain extension from 2-oxoadipate to 2-oxosuberate is followed by coenzyme B biosynthesis in methonogenic archaea.

## Valine/isoleucine biosynthesis, pyruvate => valine / 2-oxobutanoate => isoleucine (module M00019, complete in this genome)
Step 1: Pyruvate => (S)-2-Acetolactate. (S)-2-Acetolactate + CO2 <=> 2 Pyruvate (R00226, EC 2.2.1.6). Catalysed by acetolactate synthase I/II/III large subunit: ilvB (IM816_01135); acetolactate synthase I/III small subunit: ilvN (IM816_01130).
Step 2: (S)-2-Acetolactate <=> 3-Hydroxy-3-methyl-2-oxobutanoic acid (R05071, EC 1.1.1.86). Catalysed by ketol-acid reductoisomerase: ilvC (IM816_01140).
Step 3: 3-Hydroxy-3-methyl-2-oxobutanoic acid => (R)-2,3-Dihydroxy-3-methylbutanoate. (R)-2,3-Dihydroxy-3-methylbutanoate + NADP+ <=> 3-Hydroxy-3-methyl-2-oxobutanoic acid + NADPH + H+ (R04440, EC 1.1.1.86). Catalysed by ketol-acid reductoisomerase: ilvC.
  Alternative to steps 2-3: (S)-2-Acetolactate => (R)-2,3-Dihydroxy-3-methylbutanoate. (R)-2,3-Dihydroxy-3-methylbutanoate + NADP+ <=> (S)-2-Acetolactate + NADPH + H+ (R04439, EC 1.1.1.86). Catalysed by ketol-acid reductoisomerase: ilvC.
Step 4: (R)-2,3-Dihydroxy-3-methylbutanoate => 3-Methyl-2-oxobutanoic acid. (R)-2,3-Dihydroxy-3-methylbutanoate <=> 3-Methyl-2-oxobutanoic acid + H2O (R04441, EC 4.2.1.9). Catalysed by dihydroxy-acid dehydratase: ilvD (IM816_01145).
Step 5: 3-Methyl-2-oxobutanoic acid <=> L-Valine. L-Valine + 2-Oxoglutarate <=> 3-Methyl-2-oxobutanoic acid + L-Glutamate (R01214, EC 2.6.1.42). Catalysed by branched-chain amino acid aminotransferase: IM816_01165, IM816_15645.
Step 6: New starting compound: 2-Oxobutanoate => (S)-2-Aceto-2-hydroxybutanoate. Pyruvate + 2-Oxobutanoate <=> (S)-2-Aceto-2-hydroxybutanoate + CO2 (R08648, EC 2.2.1.6). Catalysed by acetolactate synthase I/II/III large subunit: ilvB; acetolactate synthase I/III small subunit: ilvN.
Step 7: (S)-2-Aceto-2-hydroxybutanoate <=> (R)-3-Hydroxy-3-methyl-2-oxopentanoate (R05069, EC 1.1.1.86). Catalysed by ketol-acid reductoisomerase: ilvC.
Step 8: (R)-3-Hydroxy-3-methyl-2-oxopentanoate => (R)-2,3-Dihydroxy-3-methylpentanoate. (R)-2,3-Dihydroxy-3-methylpentanoate + NADP+ <=> (R)-3-Hydroxy-3-methyl-2-oxopentanoate + NADPH + H+ (R05068, EC 1.1.1.86). Catalysed by ketol-acid reductoisomerase: ilvC.
Step 9: (R)-2,3-Dihydroxy-3-methylpentanoate => (S)-3-Methyl-2-oxopentanoic acid. (R)-2,3-Dihydroxy-3-methylpentanoate <=> (S)-3-Methyl-2-oxopentanoic acid + H2O (R05070, EC 4.2.1.9). Catalysed by dihydroxy-acid dehydratase: ilvD.
Step 10: (S)-3-Methyl-2-oxopentanoic acid <=> L-Isoleucine. L-Isoleucine + 2-Oxoglutarate <=> (S)-3-Methyl-2-oxopentanoic acid + L-Glutamate (R02199, EC 2.6.1.42). Catalysed by branched-chain amino acid aminotransferase: IM816_01165, IM816_15645.

## Citrate cycle, first carbon oxidation, oxaloacetate => 2-oxoglutarate (module M00010, complete in this genome)
Step 1: Oxaloacetate + Acetyl-CoA => Citrate. Citrate + CoA <=> Acetyl-CoA + H2O + Oxaloacetate (R00351, EC 2.3.3.1, 2.3.3.5). Catalysed by citrate synthase: IM816_16140; 2-methylcitrate synthase: prpC (IM816_04090).
Step 2: Citrate => Isocitrate. Citrate <=> cis-Aconitate + H2O (R01325, EC 4.2.1.3). Catalysed by aconitate hydratase: acnA (IM816_05530). Then: Isocitrate <=> cis-Aconitate + H2O (R01900, EC 4.2.1.3). Catalysed by aconitate hydratase: acnA. Alternatively: Citrate <=> Isocitrate (R01324, EC 4.2.1.3). Catalysed by aconitate hydratase: acnA.
Step 3: Isocitrate => 2-Oxoglutarate. Isocitrate + NADP+ <=> Oxalosuccinate + NADPH + H+ (R01899, EC 1.1.1.42). Catalysed by isocitrate dehydrogenase: IM816_01450. Then: Oxalosuccinate <=> 2-Oxoglutarate + CO2 (R00268, EC 1.1.1.42). Catalysed by isocitrate dehydrogenase: IM816_01450. Alternatively: Isocitrate + NADP+ <=> 2-Oxoglutarate + CO2 + NADPH + H+ (R00267, EC 1.1.1.42). Catalysed by isocitrate dehydrogenase: IM816_01450. Alternatively: Isocitrate + NAD+ <=> 2-Oxoglutarate + CO2 + NADH + H+ (R00709, EC 1.1.1.41). Catalysed by isocitrate dehydrogenase (NAD+): IM816_10950.

## Leucine biosynthesis, 2-oxoisovalerate => 2-oxoisocaproate (module M00432, complete in this genome)
Step 1: 3-Methyl-2-oxobutanoic acid + Acetyl-CoA => alpha-Isopropylmalate. alpha-Isopropylmalate + CoA <=> Acetyl-CoA + 3-Methyl-2-oxobutanoic acid + H2O (R01213, EC 2.3.3.13). Catalysed by 2-isopropylmalate synthase: IM816_01170.
Step 2: alpha-Isopropylmalate => (2R,3S)-3-Isopropylmalate. alpha-Isopropylmalate <=> 2-Isopropylmaleate + H2O (R03968, EC 4.2.1.33). Catalysed by 3-isopropylmalate/(R)-2-methylmalate dehydratase large subunit: leuC (IM816_01160); 3-isopropylmalate/(R)-2-methylmalate dehydratase small subunit: leuD (IM816_01155). Then: (2R,3S)-3-Isopropylmalate <=> 2-Isopropylmaleate + H2O (R04001, EC 4.2.1.33). Catalysed by 3-isopropylmalate/(R)-2-methylmalate dehydratase large subunit: leuC; 3-isopropylmalate/(R)-2-methylmalate dehydratase small subunit: leuD.
Step 3: (2R,3S)-3-Isopropylmalate => 4-Methyl-2-oxopentanoate. (2R,3S)-3-Isopropylmalate + NAD+ <=> (2S)-2-Isopropyl-3-oxosuccinate + NADH + H+ (R04426, EC 1.1.1.85). Catalysed by 3-isopropylmalate dehydrogenase: leuB (IM816_01150). Then: 4-Methyl-2-oxopentanoate + CO2 <=> (2S)-2-Isopropyl-3-oxosuccinate (R01652). Non-enzymatic.

## Ornithine biosynthesis, glutamate => ornithine (module M00028, partly present)
Step 1: L-Glutamate => N-Acetyl-L-glutamate. Acetyl-CoA + L-Glutamate <=> CoA + N-Acetyl-L-glutamate (R00259, EC 2.3.1.1). Catalysed by bifunctional N-acetylglutamate synthase/kinase: IM816_11940.
Step 2: N-Acetyl-L-glutamate => N-Acetyl-L-glutamate 5-phosphate. ATP + N-Acetyl-L-glutamate <=> ADP + N-Acetyl-L-glutamate 5-phosphate (R02649, EC 2.7.2.8). Catalysed by bifunctional N-acetylglutamate synthase/kinase: IM816_11940.
Step 3: N-Acetyl-L-glutamate 5-phosphate => N-Acetyl-L-glutamate 5-semialdehyde. N-Acetyl-L-glutamate 5-semialdehyde + Orthophosphate + NADP+ <=> N-Acetyl-L-glutamate 5-phosphate + NADPH + H+ (R03443, EC 1.2.1.38). Catalysed by N-acetyl-gamma-glutamyl-phosphate reductase: IM816_11935.
Step 4: N-Acetyl-L-glutamate 5-semialdehyde => N-Acetylornithine. N-Acetylornithine + 2-Oxoglutarate <=> N-Acetyl-L-glutamate 5-semialdehyde + L-Glutamate (R02283, EC 2.6.1.11). Catalysed by acetylornithine/N-succinyldiaminopimelate aminotransferase: IM816_15875.
Step 5: N-Acetylornithine => L-Ornithine. Reaction R00669 or R02282. No gene is listed for this step.

## Isoleucine biosynthesis, pyruvate => 2-oxobutanoate (module M00535, partly present)
Step 1: Pyruvate => (R)-2-Methylmalate. Reaction R07399. No gene is listed for this step.
Step 2: (R)-2-Methylmalate => 2-Methylmaleate. (R)-2-Methylmalate <=> 2-Methylmaleate + H2O (R03896, EC 4.2.1.35). Catalysed by 3-isopropylmalate/(R)-2-methylmalate dehydratase large subunit: leuC; 3-isopropylmalate/(R)-2-methylmalate dehydratase small subunit: leuD.
Step 3: 2-Methylmaleate => D-erythro-3-Methylmalate. 2-Methylmaleate + H2O <=> D-erythro-3-Methylmalate (R03898, EC 4.2.1.35). Catalysed by 3-isopropylmalate/(R)-2-methylmalate dehydratase large subunit: leuC; 3-isopropylmalate/(R)-2-methylmalate dehydratase small subunit: leuD.
Step 4: D-erythro-3-Methylmalate => 2-Oxobutanoate. 2-Oxobutanoate + CO2 + NADH + H+ <=> D-erythro-3-Methylmalate + NAD+ (R00994, EC 1.1.1.85). Catalysed by 3-isopropylmalate dehydrogenase: leuB.

## Further reactions
  4-Phospho-L-aspartate => L-Aspartate 4-semialdehyde. L-Aspartate 4-semialdehyde + Orthophosphate + NADP+ <=> 4-Phospho-L-aspartate + NADPH + H+ (R02291, EC 1.2.1.11). Catalysed by aspartate-semialdehyde dehydrogenase: IM816_06725.
  2-Oxoglutarate <=> L-Glutamate. L-Alanine + 2-Oxoglutarate <=> Pyruvate + L-Glutamate (R00258, EC 2.6.1.2). Catalysed by alanine-synthesizing transaminase: IM816_01580.
  Links 2-Oxoglutarate + L-Phenylalanine and L-Glutamate + Phenylpyruvate. L-Phenylalanine + 2-Oxoglutarate <=> Phenylpyruvate + L-Glutamate (R00694, EC 2.6.1.1). Catalysed by aspartate aminotransferase: IM816_07050.
  Links 2-Oxoglutarate + L-Tyrosine and L-Glutamate + 3-(4-Hydroxyphenyl)pyruvate. L-Tyrosine + 2-Oxoglutarate <=> 3-(4-Hydroxyphenyl)pyruvate + L-Glutamate (R00734, EC 2.6.1.1). Catalysed by aspartate aminotransferase: IM816_07050.
  2-Oxoglutarate => Succinyl-CoA. 2-Oxoglutarate + CoA + NAD+ <=> Succinyl-CoA + CO2 + NADH + H+ (R08549, EC 1.2.1.105). Catalysed by 2-oxoglutarate dehydrogenase E1 component: IM816_10790; dihydrolipoyl dehydrogenase: lpdA (IM816_02365), lpdA (IM816_10800); 2-oxoglutarate dehydrogenase E2 component (dihydrolipoamide succinyltransferase): odhB (IM816_10795).
  2-Oxoadipate => Glutaryl-CoA. 2-Oxoadipate + CoA + NAD+ <=> Glutaryl-CoA + CO2 + NADH + H+ (R01933, EC 1.2.1.-). Catalysed by dihydrolipoyl dehydrogenase: lpdA; 2-oxoglutarate dehydrogenase E2 component (dihydrolipoamide succinyltransferase): odhB.
  Pyruvate => Acetyl-CoA. Pyruvate + CoA + NAD+ <=> Acetyl-CoA + CO2 + NADH + H+ (R00209, EC 1.2.1.104). Catalysed by pyruvate dehydrogenase E1 component: aceE (IM816_16695); dihydrolipoyl dehydrogenase: lpdA; pyruvate dehydrogenase E2 component (dihydrolipoyllysine-residue acetyltransferase): aceF (IM816_02360).
  3-Methyl-2-oxobutanoic acid => 2-Methylpropanoyl-CoA. 3-Methyl-2-oxobutanoic acid + CoA + NAD+ <=> 2-Methylpropanoyl-CoA + CO2 + NADH + H+ (R01210, EC 1.2.1.25). Catalysed by 2-oxoisovalerate dehydrogenase E1 component subunit alpha: pdhA (IM816_14685); 2-oxoisovalerate dehydrogenase E1 component subunit beta: IM816_14690; dihydrolipoyl dehydrogenase: lpdA; 2-oxoisovalerate dehydrogenase E2 component (dihydrolipoyl transacylase): IM816_14695; 2-oxoisovalerate dehydrogenase E1 component: IM816_12570.
  2-Oxobutanoate <=> (S)-2-Aminobutanoate. (S)-2-Aminobutanoate + 2-Oxoglutarate <=> 2-Oxobutanoate + L-Glutamate (R10991, EC 2.6.1.42). Catalysed by branched-chain amino acid aminotransferase: IM816_01165, IM816_15645.
  (S)-3-Methyl-2-oxopentanoic acid => (S)-2-Methylbutanoyl-CoA. (S)-3-Methyl-2-oxopentanoic acid + CoA + NAD+ <=> (S)-2-Methylbutanoyl-CoA + CO2 + NADH + H+ (R03171, EC 1.2.1.25). Catalysed by 2-oxoisovalerate dehydrogenase E1 component subunit alpha: pdhA; 2-oxoisovalerate dehydrogenase E1 component subunit beta: IM816_14690; dihydrolipoyl dehydrogenase: lpdA; 2-oxoisovalerate dehydrogenase E2 component (dihydrolipoyl transacylase): IM816_14695; 2-oxoisovalerate dehydrogenase E1 component: IM816_12570.
  Oxaloacetate <=> L-Aspartate. L-Aspartate + 2-Oxoglutarate <=> Oxaloacetate + L-Glutamate (R00355, EC 2.6.1.1). Catalysed by aspartate aminotransferase: IM816_07050.
  alpha-Isopropylmalate => (2R,3S)-3-Isopropylmalate. (2R,3S)-3-Isopropylmalate <=> alpha-Isopropylmalate (R10170, EC 4.2.1.33). Catalysed by 3-isopropylmalate/(R)-2-methylmalate dehydratase large subunit: leuC; 3-isopropylmalate/(R)-2-methylmalate dehydratase small subunit: leuD.
  (2R,3S)-3-Isopropylmalate => 4-Methyl-2-oxopentanoate. (2R,3S)-3-Isopropylmalate + NAD+ <=> 4-Methyl-2-oxopentanoate + CO2 + NADH + H+ (R10052, EC 1.1.1.85). Catalysed by 3-isopropylmalate dehydrogenase: leuB.
  4-Methyl-2-oxopentanoate <=> L-Leucine. L-Leucine + 2-Oxoglutarate <=> 4-Methyl-2-oxopentanoate + L-Glutamate (R01090, EC 2.6.1.42). Catalysed by branched-chain amino acid aminotransferase: IM816_01165, IM816_15645.
  4-Methyl-2-oxopentanoate => 3-Methylbutanoyl-CoA. 4-Methyl-2-oxopentanoate + CoA + NAD+ <=> 3-Methylbutanoyl-CoA + CO2 + NADH + H+ (R01651, EC 1.2.1.25). Catalysed by 2-oxoisovalerate dehydrogenase E1 component subunit alpha: pdhA; 2-oxoisovalerate dehydrogenase E1 component subunit beta: IM816_14690; dihydrolipoyl dehydrogenase: lpdA; 2-oxoisovalerate dehydrogenase E2 component (dihydrolipoyl transacylase): IM816_14695; 2-oxoisovalerate dehydrogenase E1 component: IM816_12570.
  2-(2'-Methylthio)ethylmalic acid <=> 3-(2'-Methylthio)ethylmalic acid (R08620, EC 4.2.1.170). Catalysed by 3-isopropylmalate/(R)-2-methylmalate dehydratase large subunit: leuC.
  Links 2-Oxo-5-methylthiopentanoic acid and Homomethionine. 2-Oxo-5-methylthiopentanoic acid + L-Amino acid <=> Homomethionine + 2-Oxo acid (R08622, EC 2.6.1.-). Catalysed by branched-chain amino acid aminotransferase: IM816_01165, IM816_15645.
  2-(3'-Methylthio)propylmalic acid <=> 3-(3'-Methylthio)propylmalic acid (R08624, EC 4.2.1.170). Catalysed by 3-isopropylmalate/(R)-2-methylmalate dehydratase large subunit: leuC.
  Links 2-Oxo-6-methylthiohexanoic acid and Dihomomethionine. 2-Oxo-6-methylthiohexanoic acid + L-Amino acid <=> Dihomomethionine + 2-Oxo acid (R08626, EC 2.6.1.-). Catalysed by branched-chain amino acid aminotransferase: IM816_01165, IM816_15645.
  2-(4'-Methylthio)butylmalic acid <=> 3-(4'-Methylthio)butylmalic acid (R08628, EC 4.2.1.170). Catalysed by 3-isopropylmalate/(R)-2-methylmalate dehydratase large subunit: leuC.
  2-(5'-Methylthio)pentylmalic acid <=> 3-(5'-Methylthio)pentylmalic acid (R08634, EC 4.2.1.170). Catalysed by 3-isopropylmalate/(R)-2-methylmalate dehydratase large subunit: leuC.
  2-(6'-Methylthio)hexylmalic acid <=> 3-(6'-Methylthio)hexylmalic acid (R08641, EC 4.2.1.170). Catalysed by 3-isopropylmalate/(R)-2-methylmalate dehydratase large subunit: leuC.
  2-(7'-Methylthio)heptylmalic acid <=> 3-(7'-Methylthio)heptylmalic acid (R08645, EC 4.2.1.170). Catalysed by 3-isopropylmalate/(R)-2-methylmalate dehydratase large subunit: leuC.

## Modules complete in this genome
  Valine/isoleucine biosynthesis, pyruvate => valine / 2-oxobutanoate => isoleucine (M00019)
  Citrate cycle, first carbon oxidation, oxaloacetate => 2-oxoglutarate (M00010)
  Citrate cycle, second carbon oxidation, 2-oxoglutarate => oxaloacetate (M00011)
  Leucine biosynthesis, 2-oxoisovalerate => 2-oxoisocaproate (M00432)
  Pyruvate oxidation, pyruvate => acetyl-CoA (M00307)

## Related pathways
  Citrate cycle (TCA cycle); Arginine biosynthesis; Alanine, aspartate and glutamate metabolism; Glycine, serine and threonine metabolism; Cysteine and methionine metabolism; Valine, leucine and isoleucine biosynthesis; Lysine biosynthesis; Lysine degradation; Pyruvate metabolism; Propanoate metabolism; Methane metabolism
